# Nucleotide metabolism - Pseudomonas paraeruginosa PA7
KEGG pathway pap01232
Organism: Pseudomonas paraeruginosa PA7 (Prokaryotes > Bacteria > other Gammaproteobacteria > Pseudomonas)
Derived from the reference map by orthology, which does not show that the pathway is active here.
Class: Pathway map

Deoxyribonucleotide biosynthesis, ADP/GDP/CDP/UDP => dATP/dGTP/dCTP/dUTP (module M00053, complete in this genome):
Step 1: ADP => dADP. dADP + Thioredoxin disulfide + H2O <=> Thioredoxin + ADP (R02017, EC 1.17.4.1). Catalysed by ribonucleoside-diphosphate reductase alpha chain: PSPA7_4224, PSPA7_6298; ribonucleoside-diphosphate reductase beta chain: nrdB (PSPA7_4225).
Step 2: dADP <=> dATP. ATP + dADP <=> ADP + dATP (R01137, EC 2.7.4.6). Catalysed by nucleoside-diphosphate kinase: ndk (PSPA7_1307).
Step 3: New starting compound: GDP => dGDP. dGDP + Thioredoxin disulfide + H2O <=> GDP + Thioredoxin (R02019, EC 1.17.4.1). Catalysed by ribonucleoside-diphosphate reductase alpha chain: PSPA7_4224, PSPA7_6298; ribonucleoside-diphosphate reductase beta chain: nrdB.
Step 4: dGDP <=> dGTP. ATP + dGDP <=> ADP + dGTP (R01857, EC 2.7.4.6). Catalysed by nucleoside-diphosphate kinase: ndk.
Step 5: New starting compound: CDP => dCDP. dCDP + Thioredoxin disulfide + H2O <=> Thioredoxin + CDP (R02024, EC 1.17.4.1). Catalysed by ribonucleoside-diphosphate reductase alpha chain: PSPA7_4224, PSPA7_6298; ribonucleoside-diphosphate reductase beta chain: nrdB.
Step 6: dCDP <=> dCTP. ATP + dCDP <=> ADP + dCTP (R02326, EC 2.7.4.6). Catalysed by nucleoside-diphosphate kinase: ndk.
Step 7: New starting compound: UDP <=> dUDP. dUDP + Thioredoxin disulfide + H2O <=> Thioredoxin + UDP (R02018, EC 1.17.4.1). Catalysed by ribonucleoside-diphosphate reductase alpha chain: PSPA7_4224, PSPA7_6298; ribonucleoside-diphosphate reductase beta chain: nrdB.
Step 8: dUDP <=> dUTP. ATP + dUDP <=> ADP + dUTP (R02331, EC 2.7.4.6). Catalysed by nucleoside-diphosphate kinase: ndk.

Pyrimidine deoxyribonucleotide biosynthesis, UDP => dTTP (module M00938, complete in this genome):
Step 1: UDP <=> dUDP. Reaction R02018 (PSPA7_4224, PSPA7_6298, nrdB), as in step 7 of module M00053.
Step 2: dUDP <=> dUTP. Reaction R02331 (ndk), as in step 8 of module M00053.
Step 3: dUTP => dUMP. dUTP + H2O <=> dUMP + Diphosphate (R02100, EC 3.6.1.23). Catalysed by dUTP diphosphatase: dut (PSPA7_6097).
Step 4: dUMP => dTMP. dUMP + 5,10-Methylenetetrahydrofolate <=> Dihydrofolate + dTMP (R02101, EC 2.1.1.45). Catalysed by thymidylate synthase: thyA (PSPA7_0436).
Step 5: dTMP => dTDP. ATP + dTMP <=> ADP + dTDP (R02094, EC 2.7.4.9). Catalysed by dTMP kinase: tmk (PSPA7_2199).
Step 6: dTDP <=> dTTP. ATP + dTDP <=> ADP + dTTP (R02093, EC 2.7.4.6). Catalysed by nucleoside-diphosphate kinase: ndk.

Guanine ribonucleotide biosynthesis, IMP => GDP,GTP (module M00050, complete in this genome):
Step 1: IMP => Xanthosine 5'-phosphate. IMP + NAD+ + H2O <=> Xanthosine 5'-phosphate + NADH + H+ (R01130, EC 1.1.1.205). Catalysed by IMP dehydrogenase: guaB (PSPA7_1346).
Step 2: Xanthosine 5'-phosphate => GMP. ATP + Xanthosine 5'-phosphate + Ammonia <=> AMP + Diphosphate + GMP (R01230, EC 6.3.5.2). Catalysed by GMP synthase (glutamine-hydrolysing): guaA (PSPA7_1347). Alternatively: ATP + Xanthosine 5'-phosphate + L-Glutamine + H2O <=> AMP + Diphosphate + GMP + L-Glutamate (R01231, EC 6.3.5.2). Catalysed by GMP synthase (glutamine-hydrolysing): guaA.
Step 3: GMP <=> GDP. ATP + GMP <=> ADP + GDP (R00332, EC 2.7.4.8). Catalysed by guanylate kinase: gmk (PSPA7_6112).
Step 4: GDP <=> GTP. ATP + GDP <=> ADP + GTP (R00330, EC 2.7.4.6). Catalysed by nucleoside-diphosphate kinase: ndk.

Pyrimidine ribonucleotide biosynthesis, UMP => UDP/UTP,CDP/CTP (module M00052, complete in this genome):
Step 1: UMP <=> UDP. ATP + UMP <=> ADP + UDP (R00158, EC 2.7.4.22). Catalysed by uridylate kinase: pyrH (PSPA7_1485).
Step 2: UDP <=> UTP. ATP + UDP <=> ADP + UTP (R00156, EC 2.7.4.6). Catalysed by nucleoside-diphosphate kinase: ndk.
Step 3: UTP => CTP. ATP + UTP + Ammonia <=> ADP + Orthophosphate + CTP (R00571, EC 6.3.4.2). Catalysed by CTP synthase: pyrG (PSPA7_1502). Alternatively: ATP + UTP + L-Glutamine + H2O <=> ADP + Orthophosphate + CTP + L-Glutamate (R00573, EC 6.3.4.2). Catalysed by CTP synthase: pyrG.
Step 4: CTP <=> CDP. ATP + CDP <=> ADP + CTP (R00570, EC 2.7.4.6). Catalysed by nucleoside-diphosphate kinase: ndk.

Adenine ribonucleotide degradation, AMP => Urate (module M00958, complete in this genome):
Step 1: AMP => IMP. Reaction R00181. No gene is listed for this step.
Step 2: IMP => Inosine. IMP + H2O <=> Inosine + Orthophosphate (R01126, EC 3.1.3.5, 3.1.3.-). Catalysed by 5'/3'-nucleotidase: surE (PSPA7_1514); GMP/IMP 5'-nucleotidase: PSPA7_5917.
Step 3: From the substrate of step 1: AMP => Adenosine. AMP + H2O <=> Adenosine + Orthophosphate (R00183, EC 3.1.3.5). Catalysed by 5'/3'-nucleotidase: surE.
Step 4: Adenosine => Inosine. Adenosine + H2O <=> Inosine + Ammonia (R01560, EC 3.5.4.4). Catalysed by purine-nucleoside/S-methyl-5'-thioadenosine phosphorylase / adenosine deaminase: PSPA7_3857, PSPA7_5182.
Step 5: Inosine <=> Hypoxanthine. Inosine + Orthophosphate <=> Hypoxanthine + alpha-D-Ribose 1-phosphate (R01863, EC 2.4.2.1). Catalysed by purine-nucleoside/S-methyl-5'-thioadenosine phosphorylase / adenosine deaminase: PSPA7_3857, PSPA7_5182; purine/pyrimidine-nucleoside phosphorylase: PSPA7_3754.
Step 6: Hypoxanthine => Xanthine. Hypoxanthine + NAD+ + H2O <=> Xanthine + NADH + H+ (R01768, EC 1.17.1.4). Catalysed by xanthine dehydrogenase YagR molybdenum-binding subunit: PSPA7_3354; xanthine dehydrogenase YagS FAD-binding subunit: PSPA7_3355; xanthine dehydrogenase small subunit: xdhA (PSPA7_3809); xanthine dehydrogenase large subunit: xdhB (PSPA7_3810); xanthine dehydrogenase YagT iron-sulfur-binding subunit: PSPA7_3356.
Step 7: Xanthine => Urate. Xanthine + NAD+ + H2O <=> Urate + NADH + H+ (R02103, EC 1.17.1.4). Catalysed by xanthine dehydrogenase YagR molybdenum-binding subunit: PSPA7_3354; xanthine dehydrogenase YagS FAD-binding subunit: PSPA7_3355; xanthine dehydrogenase small subunit: xdhA; xanthine dehydrogenase large subunit: xdhB; xanthine dehydrogenase YagT iron-sulfur-binding subunit: PSPA7_3356.

Adenine ribonucleotide biosynthesis, IMP => ADP,ATP (module M00049, complete in this genome):
Step 1: IMP => N6-(1,2-Dicarboxyethyl)-AMP. GTP + IMP + L-Aspartate <=> GDP + Orthophosphate + N6-(1,2-Dicarboxyethyl)-AMP (R01135, EC 6.3.4.4). Catalysed by adenylosuccinate synthase: purA (PSPA7_5667).
Step 2: N6-(1,2-Dicarboxyethyl)-AMP => AMP. N6-(1,2-Dicarboxyethyl)-AMP <=> Fumarate + AMP (R01083, EC 4.3.2.2). Catalysed by adenylosuccinate lyase: purB (PSPA7_2578).
Step 3: AMP <=> ADP. ATP + AMP <=> 2 ADP (R00127, EC 2.7.4.3). Catalysed by adenylate kinase: adk (PSPA7_1452).
Step 4: ADP <=> ATP. ATP + NDP <=> ADP + Nucleoside triphosphate (R00331, EC 2.7.4.6). Catalysed by nucleoside-diphosphate kinase: ndk.

Guanine ribonucleotide degradation, GMP => Urate (module M00959, complete in this genome):
Step 1: GMP => Guanosine. GMP + H2O <=> Guanosine + Orthophosphate (R01227, EC 3.1.3.5, 3.1.3.-). Catalysed by 5'/3'-nucleotidase: surE; GMP/IMP 5'-nucleotidase: PSPA7_5917.
Step 2: Guanosine <=> Guanine. Guanosine + Orthophosphate <=> Guanine + alpha-D-Ribose 1-phosphate (R02147, EC 2.4.2.1). Catalysed by purine-nucleoside/S-methyl-5'-thioadenosine phosphorylase / adenosine deaminase: PSPA7_3857, PSPA7_5182; purine/pyrimidine-nucleoside phosphorylase: PSPA7_3754.
Step 3: Guanine => Xanthine. Guanine + H2O <=> Xanthine + Ammonia (R01676, EC 3.5.4.3). Catalysed by guanine deaminase: guaD2 (PSPA7_0210), PSPA7_2740, guaD1 (PSPA7_3812).
Step 4: Xanthine => Urate. Reaction R02103 (PSPA7_3354, PSPA7_3355, xdhA, xdhB, PSPA7_3356), as in step 7 of module M00958.

Further reactions:
* AMP => Adenine. AMP + H2O <=> Adenine + D-Ribose 5-phosphate (R00182, EC 3.2.2.4). Catalysed by AMP nucleosidase: amn (PSPA7_1138); pyrimidine/purine-5'-nucleotide nucleosidase: PSPA7_0977.
* Adenine <=> AMP. AMP + Diphosphate <=> Adenine + 5-Phospho-alpha-D-ribose 1-diphosphate (R00190, EC 2.4.2.7). Catalysed by adenine phosphoribosyltransferase: apt (PSPA7_3789).
* Adenine => Hypoxanthine. Adenine + H2O <=> Hypoxanthine + Ammonia (R01244, EC 3.5.4.2). Catalysed by adenine deaminase: add (PSPA7_0226).
* Hypoxanthine => IMP. IMP + Diphosphate <=> Hypoxanthine + 5-Phospho-alpha-D-ribose 1-diphosphate (R01132, EC 2.4.2.8). Catalysed by hypoxanthine phosphoribosyltransferase: PSPA7_5294.
* dGTP => Deoxyguanosine. dGTP + H2O <=> Deoxyguanosine + Triphosphate (R01856, EC 3.1.5.1). Catalysed by dGTPase: PSPA7_2095, dgt (PSPA7_4245).
* dGMP => Deoxyguanosine. dGMP + H2O <=> Deoxyguanosine + Orthophosphate (R01968, EC 3.1.3.5). Catalysed by 5'/3'-nucleotidase: surE.
* Guanine => GMP. GMP + Diphosphate <=> Guanine + 5-Phospho-alpha-D-ribose 1-diphosphate (R01229, EC 2.4.2.22, 2.4.2.8). Catalysed by hypoxanthine phosphoribosyltransferase: PSPA7_5294; xanthine phosphoribosyltransferase: xpt (PSPA7_6072).
* dGMP <=> dGDP. ATP + dGMP <=> ADP + dGDP (R02090, EC 2.7.4.8). Catalysed by guanylate kinase: gmk.
* CMP => Cytosine. CMP + H2O <=> Cytosine + D-Ribose 5-phosphate (R00510, EC 3.2.2.10). Catalysed by pyrimidine/purine-5'-nucleotide nucleosidase: PSPA7_0977.
* Cytosine => Uracil. Cytosine + H2O <=> Uracil + Ammonia (R00974, EC 3.5.4.1). Catalysed by cytosine/creatinine deaminase: codA (PSPA7_0538).
* Uracil => UMP. UMP + Diphosphate <=> Uracil + 5-Phospho-alpha-D-ribose 1-diphosphate (R00966, EC 2.4.2.9). Catalysed by uracil phosphoribosyltransferase: upp (PSPA7_5295); pyrimidine operon attenuation protein / uracil phosphoribosyltransferase: pyrR (PSPA7_0503).
* UMP => Uridine. UMP + H2O <=> Uridine + Orthophosphate (R00963, EC 3.1.3.5). Catalysed by 5'/3'-nucleotidase: surE.
* UMP => Uracil. UMP + H2O <=> Uracil + D-Ribose 5-phosphate (R12955, EC 3.2.2.10). Catalysed by pyrimidine/purine-5'-nucleotide nucleosidase: PSPA7_0977.
* Uridine <=> Uracil. Uridine + Orthophosphate <=> Uracil + alpha-D-Ribose 1-phosphate (R01876, EC 2.4.2.2). Catalysed by purine/pyrimidine-nucleoside phosphorylase: PSPA7_3754.
* CMP => Cytidine. CMP + H2O <=> Cytidine + Orthophosphate (R00511, EC 3.1.3.5). Catalysed by 5'/3'-nucleotidase: surE.
* CMP <=> CDP. ATP + CMP <=> ADP + CDP (R00512, EC 2.7.4.25). Catalysed by CMP/dCMP kinase: cmk (PSPA7_1966).
* Cytidine <=> Cytosine. Cytidine + Orthophosphate <=> Cytosine + alpha-D-Ribose 1-phosphate (R02296, EC 2.4.2.2). Catalysed by purine/pyrimidine-nucleoside phosphorylase: PSPA7_3754.
* dUMP => dUDP. ATP + dUMP <=> ADP + dUDP (R02098, EC 2.7.4.9). Catalysed by dTMP kinase: tmk.
* dUMP => Deoxyuridine. dUMP + H2O <=> Deoxyuridine + Orthophosphate (R02102, EC 3.1.3.5). Catalysed by 5'/3'-nucleotidase: surE.
* dCMP => Deoxycytidine. dCMP + H2O <=> Deoxycytidine + Orthophosphate (R01664, EC 3.1.3.5). Catalysed by 5'/3'-nucleotidase: surE.
* dCMP <=> dCDP. ATP + dCMP <=> ADP + dCDP (R01665, EC 2.7.4.25). Catalysed by CMP/dCMP kinase: cmk.
* dCTP => dUTP. dCTP + H2O <=> dUTP + Ammonia (R02325, EC 3.5.4.13). Catalysed by dCTP deaminase: dcd (PSPA7_1646).
* dTMP => Thymidine. dTMP + H2O <=> Thymidine + Orthophosphate (R01569, EC 3.1.3.5). Catalysed by 5'/3'-nucleotidase: surE.
* dTMP => Thymine. dTMP + H2O <=> Thymine + 2-Deoxy-D-ribose 1-phosphate (R12956, EC 3.2.2.10). Catalysed by pyrimidine/purine-5'-nucleotide nucleosidase: PSPA7_0977.
* Thymidine <=> Thymine. Thymidine + Orthophosphate <=> Thymine + 2-Deoxy-D-ribose 1-phosphate (R01570, EC 2.4.2.2). Catalysed by purine/pyrimidine-nucleoside phosphorylase: PSPA7_3754.
* dTTP => dTMP. dTTP + H2O <=> dTMP + Diphosphate (R11323, EC 3.6.1.9, 3.6.1.-). Catalysed by nucleoside triphosphate diphosphatase: PSPA7_4575; nucleoside triphosphate pyrophosphatase: maf1 (PSPA7_5092).
* Adenosine <=> Adenine. Adenosine + Orthophosphate <=> Adenine + alpha-D-Ribose 1-phosphate (R01561, EC 2.4.2.1). Catalysed by purine-nucleoside/S-methyl-5'-thioadenosine phosphorylase / adenosine deaminase: PSPA7_3857, PSPA7_5182; purine/pyrimidine-nucleoside phosphorylase: PSPA7_3754.
* Xanthine => Xanthosine 5'-phosphate. Xanthosine 5'-phosphate + Diphosphate <=> Xanthine + 5-Phospho-alpha-D-ribose 1-diphosphate (R02142, EC 2.4.2.22, 2.4.2.8). Catalysed by hypoxanthine phosphoribosyltransferase: PSPA7_5294; xanthine phosphoribosyltransferase: xpt.
* Xanthosine 5'-phosphate => Xanthosine. Xanthosine 5'-phosphate + H2O <=> Xanthosine + Orthophosphate (R02719, EC 3.1.3.5). Catalysed by 5'/3'-nucleotidase: surE.
* Xanthosine <=> Xanthine. Xanthosine + Orthophosphate <=> Xanthine + alpha-D-Ribose 1-phosphate (R02297, EC 2.4.2.1). Catalysed by purine/pyrimidine-nucleoside phosphorylase: PSPA7_3754.
* ATP => AMP. ATP + H2O <=> AMP + Diphosphate (R00087, EC 3.6.1.9). Catalysed by nucleoside triphosphate diphosphatase: PSPA7_4575.
* ATP => dATP. ATP + Formate <=> dATP + CO2 + H2O (R11634, EC 1.1.98.6). Catalysed by ribonucleoside-triphosphate reductase (formate): nrdD (PSPA7_3365).
* GTP => GMP. GTP + H2O <=> GMP + Diphosphate (R00426, EC 3.6.1.9). Catalysed by nucleoside triphosphate diphosphatase: PSPA7_4575.
* GTP => dGTP. GTP + Formate <=> dGTP + CO2 + H2O (R11633, EC 1.1.98.6). Catalysed by ribonucleoside-triphosphate reductase (formate): nrdD.
* UTP => UMP. UTP + H2O <=> UMP + Diphosphate (R00662, EC 3.6.1.9, 3.6.1.-). Catalysed by nucleoside triphosphate diphosphatase: PSPA7_4575; nucleoside triphosphate pyrophosphatase: maf1; UTP pyrophosphatase: PSPA7_0664.
* UTP => dUTP. UTP + Formate <=> dUTP + CO2 + H2O (R11635, EC 1.1.98.6). Catalysed by ribonucleoside-triphosphate reductase (formate): nrdD.
* CTP => CMP. CTP + H2O <=> CMP + Diphosphate (R00515, EC 3.6.1.9, 3.6.1.-). Catalysed by nucleoside triphosphate diphosphatase: PSPA7_4575; nucleoside triphosphate pyrophosphatase: maf1.
* CTP => dCTP. CTP + Formate <=> dCTP + CO2 + H2O (R11636, EC 1.1.98.6). Catalysed by ribonucleoside-triphosphate reductase (formate): nrdD.
* XTP => Xanthosine 5'-phosphate. XTP + H2O <=> Xanthosine 5'-phosphate + Diphosphate (R02720, EC 3.6.1.66). Catalysed by XTP/dITP diphosphohydrolase: rdgB (PSPA7_0486).
* dIDP <=> dITP. ATP + dIDP <=> ADP + dITP (R03530, EC 2.7.4.6). Catalysed by nucleoside-diphosphate kinase: ndk.
* dITP => 2'-Deoxyinosine 5'-phosphate. dITP + H2O <=> 2'-Deoxyinosine 5'-phosphate + Diphosphate (R03531, EC 3.6.1.66). Catalysed by XTP/dITP diphosphohydrolase: rdgB.
* 2'-Deoxyinosine 5'-phosphate => Deoxyinosine. 2'-Deoxyinosine 5'-phosphate + H2O <=> Deoxyinosine + Orthophosphate (R12958, EC 3.1.3.5). Catalysed by 5'/3'-nucleotidase: surE.
* IDP <=> ITP. ATP + IDP <=> ADP + ITP (R00722, EC 2.7.4.6). Catalysed by nucleoside-diphosphate kinase: ndk.
* dAMP <=> dADP. ATP + dAMP <=> ADP + dADP (R01547, EC 2.7.4.3). Catalysed by adenylate kinase: adk.
* dAMP => Deoxyadenosine. dAMP + H2O <=> Deoxyadenosine + Orthophosphate (R02088, EC 3.1.3.5). Catalysed by 5'/3'-nucleotidase: surE.

Modules complete in this genome:
* Adenine ribonucleotide biosynthesis, IMP => ADP,ATP (M00049)
* Guanine ribonucleotide biosynthesis, IMP => GDP,GTP (M00050)
* Pyrimidine ribonucleotide biosynthesis, UMP => UDP/UTP,CDP/CTP (M00052)
* Deoxyribonucleotide biosynthesis, ADP/GDP/CDP/UDP => dATP/dGTP/dCTP/dUTP (M00053)
* Pyrimidine deoxyribonucleotide biosynthesis, UDP => dTTP (M00938)
* Guanine ribonucleotide degradation, GMP => Urate (M00959)
* Adenine ribonucleotide degradation, AMP => Urate (M00958)
